Pathway: Protein export - Staphylococcus aureus subsp. aureus 55/2053
KEGG pathway saua03060
Organism: Staphylococcus aureus subsp. aureus 55/2053 (Prokaryotes > Bacteria > Bacilli > Staphylococcus)
Projected from a reference pathway through KEGG orthologs, so not all of it need apply to this organism.
Class: Genetic Information Processing > Folding, sorting and degradation

## Genes
SAAG_00059: preprotein translocase subunit secY [K03076]
SAAG_00475: translocase subunit secY [K03076]
SAAG_00953: preprotein translocase subunit secE [K03073]
SAAG_01203: export membrane protein secG [K03075]
SAAG_01550: translocase subunit secF/protein translocase subunit secD [K12257]
SAAG_01551: translocase subunit yajC protein [K03210]
SAAG_02303: membrane protein oxaA [K03217]
SAAG_00471: translocase subunit secA 2 protein [K03070; EC 7.4.2.8]
SAAG_01177: translocase subunit secA 1 protein [K03070; EC 7.4.2.8]
SAAG_01835: ffh protein [K03106; EC 3.6.5.4]
SAAG_01833: signal recognition particle-docking protein FtsY [K03110]
SAAG_00835: TatA/E family twin arginine-targeting protein translocase [K03116]
SAAG_00834: sec-independent protein translocase [K03118]
SAAG_01317: inactive signal peptidase IA [K03100; EC 3.4.21.89]
SAAG_01318: signal peptidase IB [K03100; EC 3.4.21.89]
SAAG_01793: lipoprotein signal peptidase [K03101; EC 3.4.23.36]
